A KEGG organism pathway
Organism: Enterobacter sp. YSU (Prokaryotes > Bacteria > Enterobacteria > Enterobacter)
Genes are placed on KEGG's reference pathway by orthology. The organism may not use every step.
Only part of this genome's gene assignments is listed here.

[Reaction sequence 1]
1) Pyruvate => (S)-2-Acetolactate. (S)-2-Acetolactate + CO2 <=> 2 Pyruvate (R00226, EC 2.2.1.6). Catalysed by acetolactate synthase I/III small subunit: ilvN (H2Z33_04355), ilvN (H2Z33_07610); acetolactate synthase II small subunit: ilvM (H2Z33_08590).
2) (S)-2-Acetolactate <=> 3-Hydroxy-3-methyl-2-oxobutanoic acid (R05071, EC 1.1.1.86). Catalysed by ketol-acid reductoisomerase: ilvC (H2Z33_08615).
3) 3-Hydroxy-3-methyl-2-oxobutanoic acid => (R)-2,3-Dihydroxy-3-methylbutanoate. (R)-2,3-Dihydroxy-3-methylbutanoate + NADP+ <=> 3-Hydroxy-3-methyl-2-oxobutanoic acid + NADPH + H+ (R04440, EC 1.1.1.86). Catalysed by ketol-acid reductoisomerase: ilvC.
  Alternative to steps 2-3: (S)-2-Acetolactate => (R)-2,3-Dihydroxy-3-methylbutanoate. (R)-2,3-Dihydroxy-3-methylbutanoate + NADP+ <=> (S)-2-Acetolactate + NADPH + H+ (R04439, EC 1.1.1.86). Catalysed by ketol-acid reductoisomerase: ilvC.
4) (R)-2,3-Dihydroxy-3-methylbutanoate => 3-Methyl-2-oxobutanoic acid. (R)-2,3-Dihydroxy-3-methylbutanoate <=> 3-Methyl-2-oxobutanoic acid + H2O (R04441, EC 4.2.1.9). Catalysed by dihydroxy-acid dehydratase: ilvD (H2Z33_08600).
5) 3-Methyl-2-oxobutanoic acid <=> L-Valine. L-Valine + 2-Oxoglutarate <=> 3-Methyl-2-oxobutanoic acid + L-Glutamate (R01214, EC 2.6.1.42). Catalysed by branched-chain amino acid aminotransferase: ilvE (H2Z33_08595).
6) New starting compound: 2-Oxobutanoate => (S)-2-Aceto-2-hydroxybutanoate. Pyruvate + 2-Oxobutanoate <=> (S)-2-Aceto-2-hydroxybutanoate + CO2 (R08648, EC 2.2.1.6). Catalysed by acetolactate synthase I/III small subunit: ilvN; acetolactate synthase II small subunit: ilvM.
7) (S)-2-Aceto-2-hydroxybutanoate <=> (R)-3-Hydroxy-3-methyl-2-oxopentanoate (R05069, EC 1.1.1.86). Catalysed by ketol-acid reductoisomerase: ilvC.
8) (R)-3-Hydroxy-3-methyl-2-oxopentanoate => (R)-2,3-Dihydroxy-3-methylpentanoate. (R)-2,3-Dihydroxy-3-methylpentanoate + NADP+ <=> (R)-3-Hydroxy-3-methyl-2-oxopentanoate + NADPH + H+ (R05068, EC 1.1.1.86). Catalysed by ketol-acid reductoisomerase: ilvC.
9) (R)-2,3-Dihydroxy-3-methylpentanoate => (S)-3-Methyl-2-oxopentanoic acid. (R)-2,3-Dihydroxy-3-methylpentanoate <=> (S)-3-Methyl-2-oxopentanoic acid + H2O (R05070, EC 4.2.1.9). Catalysed by dihydroxy-acid dehydratase: ilvD.
10) (S)-3-Methyl-2-oxopentanoic acid <=> L-Isoleucine. L-Isoleucine + 2-Oxoglutarate <=> (S)-3-Methyl-2-oxopentanoic acid + L-Glutamate (R02199, EC 2.6.1.42). Catalysed by branched-chain amino acid aminotransferase: ilvE.

[Reaction sequence 2 (genes listed for only part of it)]
1) L-Aspartate => 4-Phospho-L-aspartate. ATP + L-Aspartate <=> ADP + 4-Phospho-L-aspartate (R00480, EC 2.7.2.4). Catalysed by aspartate kinase: lysC (H2Z33_06335); bifunctional aspartokinase / homoserine dehydrogenase 1: thrA (H2Z33_04680).
2) 4-Phospho-L-aspartate => L-Aspartate 4-semialdehyde. L-Aspartate 4-semialdehyde + Orthophosphate + NADP+ <=> 4-Phospho-L-aspartate + NADPH + H+ (R02291, EC 1.2.1.11). Catalysed by aspartate-semialdehyde dehydrogenase: asd (H2Z33_09875).
3) L-Aspartate 4-semialdehyde => (2S,4S)-4-Hydroxy-2,3,4,5-tetrahydrodipicolinate. L-Aspartate 4-semialdehyde + Pyruvate <=> (2S,4S)-4-Hydroxy-2,3,4,5-tetrahydrodipicolinate + H2O (R10147, EC 4.3.3.7). Catalysed by 4-hydroxy-tetrahydrodipicolinate synthase: H2Z33_20865.
4) (2S,4S)-4-Hydroxy-2,3,4,5-tetrahydrodipicolinate => 2,3,4,5-Tetrahydrodipicolinate. 2,3,4,5-Tetrahydrodipicolinate + NAD+ + H2O <=> (2S,4S)-4-Hydroxy-2,3,4,5-tetrahydrodipicolinate + NADH + H+ (R04198, EC 1.17.1.8). Catalysed by 4-hydroxy-tetrahydrodipicolinate reductase: dapB (H2Z33_04540). Alternatively: 2,3,4,5-Tetrahydrodipicolinate + NADP+ + H2O <=> (2S,4S)-4-Hydroxy-2,3,4,5-tetrahydrodipicolinate + NADPH + H+ (R04199, EC 1.17.1.8). Catalysed by 4-hydroxy-tetrahydrodipicolinate reductase: dapB.
5) 2,3,4,5-Tetrahydrodipicolinate => N-Succinyl-2-L-amino-6-oxoheptanedioate. Succinyl-CoA + 2,3,4,5-Tetrahydrodipicolinate + H2O <=> CoA + N-Succinyl-2-L-amino-6-oxoheptanedioate (R04365, EC 2.3.1.117). Catalysed by 2,3,4,5-tetrahydropyridine-2,6-dicarboxylate N-succinyltransferase: dapD (H2Z33_03910).
6) N-Succinyl-2-L-amino-6-oxoheptanedioate => N-Succinyl-LL-2,6-diaminoheptanedioate. Reaction R04475.
7) N-Succinyl-LL-2,6-diaminoheptanedioate => LL-2,6-Diaminoheptanedioate. N-Succinyl-LL-2,6-diaminoheptanedioate + H2O <=> Succinate + LL-2,6-Diaminoheptanedioate (R02734, EC 3.5.1.18). Catalysed by succinyl-diaminopimelate desuccinylase: dapE (H2Z33_15200).
8) LL-2,6-Diaminoheptanedioate <=> meso-2,6-Diaminoheptanedioate (R02735, EC 5.1.1.7). Catalysed by diaminopimelate epimerase: dapF (H2Z33_06820).
9) meso-2,6-Diaminoheptanedioate => L-Lysine. meso-2,6-Diaminoheptanedioate <=> L-Lysine + CO2 (R00451, EC 4.1.1.20). Catalysed by diaminopimelate decarboxylase: lysA (H2Z33_13185).

[Reaction sequence 3 (genes listed for only part of it)]
1) L-Aspartate => 4-Phospho-L-aspartate. Reaction R00480 (lysC, thrA), as in step 1 of reaction sequence 2.
2) 4-Phospho-L-aspartate => L-Aspartate 4-semialdehyde. Reaction R02291 (asd), as in step 2 of reaction sequence 2.
3) L-Aspartate 4-semialdehyde => L-Homoserine. L-Homoserine + NAD+ <=> L-Aspartate 4-semialdehyde + NADH + H+ (R01773, EC 1.1.1.3). Catalysed by bifunctional aspartokinase / homoserine dehydrogenase 1: thrA. Alternatively: L-Homoserine + NADP+ <=> L-Aspartate 4-semialdehyde + NADPH + H+ (R01775, EC 1.1.1.3). Catalysed by bifunctional aspartokinase / homoserine dehydrogenase 1: thrA.
4) L-Homoserine => O-Succinyl-L-homoserine. Succinyl-CoA + L-Homoserine <=> CoA + O-Succinyl-L-homoserine (R01777, EC 2.3.1.46). Catalysed by homoserine O-succinyltransferase/O-acetyltransferase: metA (H2Z33_06395).
5) O-Succinyl-L-homoserine => L-Cystathionine. O-Succinyl-L-homoserine + L-Cysteine <=> L-Cystathionine + Succinate (R03260, EC 2.5.1.48). Catalysed by cystathionine gamma-synthase: metB (H2Z33_08475).
6) From the product of step 3: L-Homoserine => O-Phospho-L-homoserine. ATP + L-Homoserine <=> ADP + O-Phospho-L-homoserine (R01771, EC 2.7.1.39). Catalysed by homoserine kinase: thrB (H2Z33_04675).
7) O-Phospho-L-homoserine => L-Cystathionine. Reaction R13363.
8) L-Cystathionine => L-Homocysteine. L-Cystathionine + H2O <=> L-Homocysteine + Ammonia + Pyruvate (R01286, EC 4.4.1.13). Catalysed by cysteine-S-conjugate beta-lyase: metC (H2Z33_12380); cysteine-S-conjugate beta-lyase: H2Z33_21065.
9) L-Homocysteine => L-Methionine. 5-Methyltetrahydrofolate + L-Homocysteine <=> Tetrahydrofolate + L-Methionine (R00946, EC 2.1.1.13). Catalysed by 5-methyltetrahydrofolate--homocysteine methyltransferase: metH (H2Z33_06370).

[Reaction sequence 4]
1) Phosphoenolpyruvate + D-Erythrose 4-phosphate => 2-Dehydro-3-deoxy-D-arabino-heptonate 7-phosphate. Phosphoenolpyruvate + D-Erythrose 4-phosphate + H2O <=> 2-Dehydro-3-deoxy-D-arabino-heptonate 7-phosphate + Orthophosphate (R01826, EC 2.5.1.54). Catalysed by 3-deoxy-7-phosphoheptulonate synthase: aroG (H2Z33_01095), aroF (H2Z33_14555), aroH (H2Z33_21550).
2) 2-Dehydro-3-deoxy-D-arabino-heptonate 7-phosphate => 3-Dehydroquinate. 2-Dehydro-3-deoxy-D-arabino-heptonate 7-phosphate <=> 3-Dehydroquinate + Orthophosphate (R03083, EC 4.2.3.4). Catalysed by 3-dehydroquinate synthase: aroB (H2Z33_10065).
3) 3-Dehydroquinate => 3-Dehydroshikimate. 3-Dehydroquinate <=> 3-Dehydroshikimate + H2O (R03084, EC 4.2.1.10). Catalysed by 3-dehydroquinate dehydratase II: aroQ (H2Z33_10605).
4) 3-Dehydroshikimate => Shikimate. Shikimate + NADP+ <=> 3-Dehydroshikimate + NADPH + H+ (R02413, EC 1.1.1.25). Catalysed by shikimate dehydrogenase: aroE (H2Z33_10510).
5) Shikimate => Shikimate 3-phosphate. ATP + Shikimate <=> ADP + Shikimate 3-phosphate (R02412, EC 2.7.1.71). Catalysed by shikimate kinase: aroL (H2Z33_02915), aroK (H2Z33_10060).
6) Shikimate 3-phosphate => 5-O-(1-Carboxyvinyl)-3-phosphoshikimate. Phosphoenolpyruvate + Shikimate 3-phosphate <=> Orthophosphate + 5-O-(1-Carboxyvinyl)-3-phosphoshikimate (R03460, EC 2.5.1.19). Catalysed by 3-phosphoshikimate 1-carboxyvinyltransferase: aroA (H2Z33_23045).
7) 5-O-(1-Carboxyvinyl)-3-phosphoshikimate => Chorismate. 5-O-(1-Carboxyvinyl)-3-phosphoshikimate <=> Chorismate + Orthophosphate (R01714, EC 4.2.3.5). Catalysed by chorismate synthase: aroC (H2Z33_15535).

[Reaction sequence 5 (genes listed for only part of it)]
1) 5-Phospho-alpha-D-ribose 1-diphosphate => 1-(5-Phospho-D-ribosyl)-ATP. 1-(5-Phospho-D-ribosyl)-ATP + Diphosphate <=> ATP + 5-Phospho-alpha-D-ribose 1-diphosphate (R01071, EC 2.4.2.17). Catalysed by ATP phosphoribosyltransferase: hisG (H2Z33_16890).
2) 1-(5-Phospho-D-ribosyl)-ATP => Phosphoribosyl-AMP. Reaction R04035.
3) Phosphoribosyl-AMP => 5-(5-Phospho-D-ribosylaminoformimino)-1-(5-phosphoribosyl)-imidazole-4-carboxamide. Reaction R04037.
4) 5-(5-Phospho-D-ribosylaminoformimino)-1-(5-phosphoribosyl)-imidazole-4-carboxamide <=> N-(5'-Phospho-D-1'-ribulosylformimino)-5-amino-1-(5''-phospho-D-ribosyl)-4-imidazolecarboxamide (R04640, EC 5.3.1.16). Catalysed by phosphoribosylformimino-5-aminoimidazole carboxamide ribotide isomerase: hisA (H2Z33_16865).
5) N-(5'-Phospho-D-1'-ribulosylformimino)-5-amino-1-(5''-phospho-D-ribosyl)-4-imidazolecarboxamide => D-erythro-1-(Imidazol-4-yl)glycerol 3-phosphate. N-(5'-Phospho-D-1'-ribulosylformimino)-5-amino-1-(5''-phospho-D-ribosyl)-4-imidazolecarboxamide + L-Glutamine <=> D-erythro-1-(Imidazol-4-yl)glycerol 3-phosphate + 1-(5'-Phosphoribosyl)-5-amino-4-imidazolecarboxamide + L-Glutamate (R04558, EC 4.3.2.10). Catalysed by imidazole glycerol-phosphate synthase subunit HisF: hisF (H2Z33_16860); imidazole glycerol-phosphate synthase subunit HisH: hisH (H2Z33_16870).
6) D-erythro-1-(Imidazol-4-yl)glycerol 3-phosphate => 3-(Imidazol-4-yl)-2-oxopropyl phosphate. D-erythro-1-(Imidazol-4-yl)glycerol 3-phosphate <=> 3-(Imidazol-4-yl)-2-oxopropyl phosphate + H2O (R03457, EC 4.2.1.19). Catalysed by imidazoleglycerol-phosphate dehydratase / histidinol-phosphatase: hisB (H2Z33_16875).
7) 3-(Imidazol-4-yl)-2-oxopropyl phosphate => L-Histidinol phosphate. L-Histidinol phosphate + 2-Oxoglutarate <=> 3-(Imidazol-4-yl)-2-oxopropyl phosphate + L-Glutamate (R03243, EC 2.6.1.9). Catalysed by histidinol-phosphate aminotransferase: hisC (H2Z33_16880).
8) L-Histidinol phosphate => L-Histidinol. L-Histidinol phosphate + H2O <=> L-Histidinol + Orthophosphate (R03013, EC 3.1.3.15). Catalysed by imidazoleglycerol-phosphate dehydratase / histidinol-phosphatase: hisB.
9) L-Histidinol => L-Histidinal. L-Histidinol + NAD+ <=> L-Histidinal + NADH + H+ (R03012, EC 1.1.1.23). Catalysed by histidinol dehydrogenase: hisD (H2Z33_16885).
10) L-Histidinal => L-Histidine. L-Histidinal + H2O + NAD+ <=> L-Histidine + NADH + H+ (R01163, EC 1.1.1.23). Catalysed by histidinol dehydrogenase: hisD.

[Reaction sequence 6]
1) Glycerone phosphate <=> D-Glyceraldehyde 3-phosphate. D-Glyceraldehyde 3-phosphate <=> Glycerone phosphate (R01015, EC 5.3.1.1). Catalysed by triosephosphate isomerase (TIM): tpiA (H2Z33_08390).
2) D-Glyceraldehyde 3-phosphate <=> 3-Phospho-D-glyceroyl phosphate. D-Glyceraldehyde 3-phosphate + Orthophosphate + NAD+ <=> 3-Phospho-D-glyceroyl phosphate + NADH + H+ (R01061, EC 1.2.1.12). Catalysed by glyceraldehyde 3-phosphate dehydrogenase (phosphorylating): gap (H2Z33_18060), gapA (H2Z33_21905).
3) 3-Phospho-D-glyceroyl phosphate <=> 3-Phospho-D-glycerate. ATP + 3-Phospho-D-glycerate <=> ADP + 3-Phospho-D-glyceroyl phosphate (R01512, EC 2.7.2.3). Catalysed by phosphoglycerate kinase: pgk (H2Z33_12785).
4) 3-Phospho-D-glycerate <=> 2-Phospho-D-glycerate. 2-Phospho-D-glycerate <=> 3-Phospho-D-glycerate (R01518, EC 5.4.2.11, 5.4.2.12). Catalysed by 2,3-bisphosphoglycerate-dependent phosphoglycerate mutase: gpmA (H2Z33_01090); 2,3-bisphosphoglycerate-independent phosphoglycerate mutase: gpmM (H2Z33_06990); 2,3-bisphosphoglycerate-dependent phosphoglycerate mutase: gpmB (H2Z33_04715).
5) 2-Phospho-D-glycerate <=> Phosphoenolpyruvate. 2-Phospho-D-glycerate <=> Phosphoenolpyruvate + H2O (R00658, EC 4.2.1.11). Catalysed by enolase 1/2/3: eno (H2Z33_13450).
6) Phosphoenolpyruvate => Pyruvate. ATP + Pyruvate <=> ADP + Phosphoenolpyruvate (R00200, EC 2.7.1.40). Catalysed by pyruvate kinase: pyk (H2Z33_17710), pykF (H2Z33_21390).

[Reaction sequence 7]
1) D-Fructose 6-phosphate + D-Glyceraldehyde 3-phosphate <=> D-Erythrose 4-phosphate + D-Xylulose 5-phosphate (R01067, EC 2.2.1.1). Catalysed by transketolase: H2Z33_15710.
2) D-Erythrose 4-phosphate + D-Fructose 6-phosphate <=> Sedoheptulose 7-phosphate + D-Glyceraldehyde 3-phosphate. Sedoheptulose 7-phosphate + D-Glyceraldehyde 3-phosphate <=> D-Erythrose 4-phosphate + D-Fructose 6-phosphate (R08575, EC 2.2.1.2). Catalysed by transaldolase: tal (H2Z33_04650), tal (H2Z33_15245).
3) Sedoheptulose 7-phosphate + D-Glyceraldehyde 3-phosphate <=> D-Ribose 5-phosphate + D-Xylulose 5-phosphate (R01641, EC 2.2.1.1). Catalysed by transketolase: H2Z33_15710.
4) D-Xylulose 5-phosphate <=> D-Ribulose 5-phosphate. D-Ribulose 5-phosphate <=> D-Xylulose 5-phosphate (R01529, EC 5.1.3.1). Catalysed by ribulose-phosphate 3-epimerase: rpe (H2Z33_10080).
5) D-Ribulose 5-phosphate <=> D-Ribose 5-phosphate. D-Ribose 5-phosphate <=> D-Ribulose 5-phosphate (R01056, EC 5.3.1.6). Catalysed by ribose 5-phosphate isomerase A: rpiA (H2Z33_12815); ribose 5-phosphate isomerase B: rpiB (H2Z33_23205).

[Reaction sequence 8 (genes listed for only part of it)]
1) Chorismate => Anthranilate. Chorismate + Ammonia <=> Anthranilate + Pyruvate + H2O (R00985, EC 4.1.3.27). Catalysed by anthranilate synthase/phosphoribosyltransferase: trpD (H2Z33_18660). Alternatively: Chorismate + L-Glutamine <=> Anthranilate + Pyruvate + L-Glutamate (R00986, EC 4.1.3.27). Catalysed by anthranilate synthase/phosphoribosyltransferase: trpD.
2) Anthranilate => N-(5-Phospho-D-ribosyl)anthranilate. N-(5-Phospho-D-ribosyl)anthranilate + Diphosphate <=> Anthranilate + 5-Phospho-alpha-D-ribose 1-diphosphate (R01073, EC 2.4.2.18). Catalysed by anthranilate synthase/phosphoribosyltransferase: trpD.
3) N-(5-Phospho-D-ribosyl)anthranilate => 1-(2-Carboxyphenylamino)-1-deoxy-D-ribulose 5-phosphate. Reaction R03509.
4) 1-(2-Carboxyphenylamino)-1-deoxy-D-ribulose 5-phosphate => Indoleglycerol phosphate. Reaction R03508.
5) Indoleglycerol phosphate => L-Tryptophan. L-Serine + Indoleglycerol phosphate <=> L-Tryptophan + D-Glyceraldehyde 3-phosphate + H2O (R02722, EC 4.2.1.20). Catalysed by tryptophan synthase alpha chain: trpA (H2Z33_18645).

[Reaction sequence 9 (genes listed for only part of it)]
1) L-Glutamate => N-Acetyl-L-glutamate. Acetyl-CoA + L-Glutamate <=> CoA + N-Acetyl-L-glutamate (R00259, EC 2.3.1.1). Catalysed by amino-acid N-acetyltransferase: argA (H2Z33_13305).
2) N-Acetyl-L-glutamate => N-Acetyl-L-glutamate 5-phosphate. ATP + N-Acetyl-L-glutamate <=> ADP + N-Acetyl-L-glutamate 5-phosphate (R02649, EC 2.7.2.8). Catalysed by acetylglutamate kinase: argB (H2Z33_08515).
3) N-Acetyl-L-glutamate 5-phosphate => N-Acetyl-L-glutamate 5-semialdehyde. N-Acetyl-L-glutamate 5-semialdehyde + Orthophosphate + NADP+ <=> N-Acetyl-L-glutamate 5-phosphate + NADPH + H+ (R03443, EC 1.2.1.38). Catalysed by N-acetyl-gamma-glutamyl-phosphate reductase: argC (H2Z33_08510).
4) N-Acetyl-L-glutamate 5-semialdehyde => N-Acetylornithine. Reaction R02283.
5) N-Acetylornithine => L-Ornithine. N-Acetylornithine + H2O <=> Acetate + L-Ornithine (R00669, EC 3.5.1.16). Catalysed by acetylornithine deacetylase: argE (H2Z33_08505).

[Reaction sequence 10]
1) 3-Phospho-D-glycerate <=> 3-Phosphonooxypyruvate. 3-Phospho-D-glycerate + NAD+ <=> 3-Phosphonooxypyruvate + NADH + H+ (R01513, EC 1.1.1.95). Catalysed by D-3-phosphoglycerate dehydrogenase / 2-oxoglutarate reductase: serA (H2Z33_12820).
2) 3-Phosphonooxypyruvate <=> O-Phospho-L-serine. O-Phospho-L-serine + 2-Oxoglutarate <=> 3-Phosphonooxypyruvate + L-Glutamate (R04173, EC 2.6.1.52). Catalysed by phosphoserine aminotransferase: serC (H2Z33_23050).
3) O-Phospho-L-serine => L-Serine. O-Phospho-L-serine + H2O <=> L-Serine + Orthophosphate (R00582, EC 3.1.3.3). Catalysed by phosphoserine phosphatase: serB (H2Z33_04760).

[Reaction sequence 11]
1) Chorismate <=> Prephenate (R01715, EC 5.4.99.5). Catalysed by chorismate mutase / prephenate dehydratase: pheA (H2Z33_14570); chorismate mutase / prephenate dehydrogenase: tyrA (H2Z33_14560).
2) Prephenate => Phenylpyruvate. Prephenate <=> Phenylpyruvate + H2O + CO2 (R01373, EC 4.2.1.51). Catalysed by chorismate mutase / prephenate dehydratase: pheA.
3) Phenylpyruvate => L-Phenylalanine. L-Phenylalanine + 2-Oxoglutarate <=> Phenylpyruvate + L-Glutamate (R00694, EC 2.6.1.57, 2.6.1.9). Catalysed by histidinol-phosphate aminotransferase: hisC; aromatic-amino-acid transaminase: tyrB (H2Z33_06195).

[Reaction sequence 12]
1) Chorismate => Prephenate. Reaction R01715 (pheA, tyrA), as in step 1 of reaction sequence 11.
2) Prephenate => 3-(4-Hydroxyphenyl)pyruvate. Prephenate + NAD+ <=> 3-(4-Hydroxyphenyl)pyruvate + CO2 + NADH + H+ (R01728, EC 1.3.1.12). Catalysed by chorismate mutase / prephenate dehydrogenase: tyrA.
3) 3-(4-Hydroxyphenyl)pyruvate => L-Tyrosine. L-Tyrosine + 2-Oxoglutarate <=> 3-(4-Hydroxyphenyl)pyruvate + L-Glutamate (R00734, EC 2.6.1.57, 2.6.1.9). Catalysed by histidinol-phosphate aminotransferase: hisC; aromatic-amino-acid transaminase: tyrB.

[Reaction sequence 13]
1) L-Glutamate => L-Glutamyl 5-phosphate. ATP + L-Glutamate <=> ADP + L-Glutamyl 5-phosphate (R00239, EC 2.7.2.11). Catalysed by glutamate 5-kinase: proB (H2Z33_03550).
2) L-Glutamyl 5-phosphate => L-Glutamate 5-semialdehyde. L-Glutamate 5-semialdehyde + Orthophosphate + NADP+ <=> L-Glutamyl 5-phosphate + NADPH + H+ (R03313, EC 1.2.1.41). Catalysed by glutamate-5-semialdehyde dehydrogenase: proA (H2Z33_03545).
3) L-Glutamate 5-semialdehyde => (S)-1-Pyrroline-5-carboxylate. L-Glutamate 5-semialdehyde <=> (S)-1-Pyrroline-5-carboxylate + H2O (R03314). Non-enzymatic.
4) (S)-1-Pyrroline-5-carboxylate => L-Proline. L-Proline + NADP+ <=> (S)-1-Pyrroline-5-carboxylate + NADPH + H+ (R01251, EC 1.5.1.2). Catalysed by pyrroline-5-carboxylate reductase: proC (H2Z33_02925).

[Reaction sequence 14]
1) Carbamoyl phosphate + L-Ornithine => L-Citrulline. Carbamoyl phosphate + L-Ornithine <=> Orthophosphate + L-Citrulline (R01398, EC 2.1.3.3). Catalysed by ornithine carbamoyltransferase: argF (H2Z33_05345), argF (H2Z33_05390).
2) L-Citrulline + L-Aspartate => N-(L-Arginino)succinate. ATP + L-Citrulline + L-Aspartate <=> AMP + Diphosphate + N-(L-Arginino)succinate (R01954, EC 6.3.4.5). Catalysed by argininosuccinate synthase: argG (H2Z33_11040).
3) N-(L-Arginino)succinate => L-Arginine + Fumarate. N-(L-Arginino)succinate <=> Fumarate + L-Arginine (R01086, EC 4.3.2.1). Catalysed by argininosuccinate lyase: argH (H2Z33_08520).

[Reaction sequence 15 (genes listed for only part of it)]
1) Oxaloacetate + Acetyl-CoA => Citrate. Reaction R00351.
2) Citrate => Isocitrate. Citrate <=> cis-Aconitate + H2O (R01325, EC 4.2.1.3). Catalysed by aconitate hydratase 2 / 2-methylisocitrate dehydratase: acnB (H2Z33_04155); aconitate hydratase A / 2-methylisocitrate dehydratase: acnA (H2Z33_18730). Then: Isocitrate <=> cis-Aconitate + H2O (R01900, EC 4.2.1.3). Catalysed by aconitate hydratase 2 / 2-methylisocitrate dehydratase: acnB; aconitate hydratase A / 2-methylisocitrate dehydratase: acnA. Alternatively: Citrate <=> Isocitrate (R01324, EC 4.2.1.3). Catalysed by aconitate hydratase 2 / 2-methylisocitrate dehydratase: acnB; aconitate hydratase A / 2-methylisocitrate dehydratase: acnA.
3) Isocitrate => 2-Oxoglutarate. Isocitrate + NADP+ <=> Oxalosuccinate + NADPH + H+ (R01899, EC 1.1.1.42). Catalysed by isocitrate dehydrogenase: icd (H2Z33_22040). Then: Oxalosuccinate <=> 2-Oxoglutarate + CO2 (R00268, EC 1.1.1.42). Catalysed by isocitrate dehydrogenase: icd. Alternatively: Isocitrate + NADP+ <=> 2-Oxoglutarate + CO2 + NADPH + H+ (R00267, EC 1.1.1.42). Catalysed by isocitrate dehydrogenase: icd.

[Reaction sequence 16 (genes listed for only part of it)]
1) Pyruvate => (R)-2-Methylmalate. Reaction R07399.
2) (R)-2-Methylmalate => 2-Methylmaleate. (R)-2-Methylmalate <=> 2-Methylmaleate + H2O (R03896, EC 4.2.1.35). Catalysed by 3-isopropylmalate/(R)-2-methylmalate dehydratase large subunit: leuC (H2Z33_04385); 3-isopropylmalate/(R)-2-methylmalate dehydratase small subunit: leuD (H2Z33_04390).
3) 2-Methylmaleate => D-erythro-3-Methylmalate. 2-Methylmaleate + H2O <=> D-erythro-3-Methylmalate (R03898, EC 4.2.1.35). Catalysed by 3-isopropylmalate/(R)-2-methylmalate dehydratase large subunit: leuC; 3-isopropylmalate/(R)-2-methylmalate dehydratase small subunit: leuD.
4) D-erythro-3-Methylmalate => 2-Oxobutanoate. 2-Oxobutanoate + CO2 + NADH + H+ <=> D-erythro-3-Methylmalate + NAD+ (R00994, EC 1.1.1.85). Catalysed by 3-isopropylmalate dehydrogenase: leuB (H2Z33_04380).

[Reaction sequence 17 (genes listed for only part of it)]
1) D-Ribulose 5-phosphate + Formaldehyde <=> D-arabino-Hex-3-ulose 6-phosphate. Reaction R05338.
2) D-arabino-Hex-3-ulose 6-phosphate <=> D-Fructose 6-phosphate. Reaction R05339.
3) D-Fructose 6-phosphate <=> D-Fructose 1,6-bisphosphate. ATP + D-Fructose 6-phosphate <=> ADP + D-Fructose 1,6-bisphosphate (R00756, EC 2.7.1.11). Catalysed by 6-phosphofructokinase 1: pfkA (H2Z33_08370); 6-phosphofructokinase 2: pfkB (H2Z33_21675).
4) D-Fructose 1,6-bisphosphate <=> D-Glyceraldehyde 3-phosphate. D-Fructose 1,6-bisphosphate <=> Glycerone phosphate + D-Glyceraldehyde 3-phosphate (R01068, EC 4.1.2.13). Catalysed by fructose-bisphosphate aldolase, class II: fbaA (H2Z33_12790); fructose-bisphosphate aldolase, class I: fbaB (H2Z33_16505).

[Further reactions]
  N-Acetyl-L-citrulline => L-Citrulline. N-Acetyl-L-citrulline + H2O <=> Acetate + L-Citrulline (R09107, EC 3.5.1.16). Catalysed by acetylornithine deacetylase: argE.
  L-Threonine => 2-Oxobutanoate. L-Threonine <=> 2-Oxobutanoate + Ammonia (R00996, EC 4.3.1.19). Catalysed by threonine dehydratase: ilvA (H2Z33_08605), tdcB (H2Z33_11275).
  L-Methionine => S-Adenosyl-L-methionine. Orthophosphate + Diphosphate + S-Adenosyl-L-methionine <=> ATP + L-Methionine + H2O (R00177, EC 2.5.1.6). Catalysed by S-adenosylmethionine synthetase: metK (H2Z33_12665).
  S-Adenosyl-L-homocysteine => S-Ribosyl-L-homocysteine. S-Adenosyl-L-homocysteine + H2O <=> S-Ribosyl-L-homocysteine + Adenine (R00194, EC 3.2.2.9). Catalysed by adenosylhomocysteine nucleosidase: mtnN (H2Z33_03935).
  O-Phospho-L-homoserine => L-Threonine. O-Phospho-L-homoserine + H2O <=> L-Threonine + Orthophosphate (R01466, EC 4.2.3.1). Catalysed by threonine synthase: thrC (H2Z33_04670).
  Prephenate => L-Arogenate. Oxaloacetate + L-Arogenate <=> L-Aspartate + Prephenate (R01731, EC 2.6.1.57). Catalysed by aromatic-amino-acid transaminase: tyrB.
  L-Arogenate => L-Phenylalanine. L-Arogenate <=> L-Phenylalanine + H2O + CO2 (R00691, EC 4.2.1.51). Catalysed by chorismate mutase / prephenate dehydratase: pheA.
  L-Serine => O-Acetyl-L-serine. L-Serine + Acetyl-CoA <=> O-Acetyl-L-serine + CoA (R00586, EC 2.3.1.30). Catalysed by serine O-acetyltransferase: cysE (H2Z33_06965).
  D-Ribose 5-phosphate => 5-Phospho-alpha-D-ribose 1-diphosphate. ATP + D-Ribose 5-phosphate <=> AMP + 5-Phospho-alpha-D-ribose 1-diphosphate (R01049, EC 2.7.6.1). Catalysed by ribose-phosphate pyrophosphokinase: prs (H2Z33_18335).
  3-Methyl-2-oxobutanoic acid => alpha-Isopropylmalate. alpha-Isopropylmalate + CoA <=> Acetyl-CoA + 3-Methyl-2-oxobutanoic acid + H2O (R01213, EC 2.3.3.13). Catalysed by 2-isopropylmalate synthase: leuA (H2Z33_04375), leuA (H2Z33_13880).
  alpha-Isopropylmalate => (2R,3S)-3-Isopropylmalate. (2R,3S)-3-Isopropylmalate <=> alpha-Isopropylmalate (R10170, EC 4.2.1.33). Catalysed by 3-isopropylmalate/(R)-2-methylmalate dehydratase large subunit: leuC; 3-isopropylmalate/(R)-2-methylmalate dehydratase small subunit: leuD.
  (2R,3S)-3-Isopropylmalate => 4-Methyl-2-oxopentanoate. (2R,3S)-3-Isopropylmalate + NAD+ <=> 4-Methyl-2-oxopentanoate + CO2 + NADH + H+ (R10052, EC 1.1.1.85). Catalysed by 3-isopropylmalate dehydrogenase: leuB.
  L-Aspartate => L-Asparagine. ATP + L-Aspartate + Ammonia <=> AMP + Diphosphate + L-Asparagine (R00483, EC 6.3.1.1). Catalysed by aspartate--ammonia ligase: asnA (H2Z33_07980).
  L-Aspartate => L-Asparagine. ATP + L-Aspartate + L-Glutamine + H2O <=> AMP + Diphosphate + L-Asparagine + L-Glutamate (R00578, EC 6.3.5.4). Catalysed by asparagine synthase (glutamine-hydrolysing): asnB (H2Z33_01420).
  L-Glutamate => L-Glutamine. ATP + L-Glutamate + Ammonia <=> ADP + Orthophosphate + L-Glutamine (R00253, EC 6.3.1.2). Catalysed by glutamine synthetase: glnA (H2Z33_08110).
  L-Glutamine => L-Glutamate. 2 L-Glutamate + NADP+ <=> L-Glutamine + 2-Oxoglutarate + NADPH + H+ (R00114, EC 1.4.1.13). Catalysed by glutamate synthase (NADPH) large chain: gltB (H2Z33_10795); glutamate synthase (NADPH) small chain: gltD (H2Z33_10790).
  L-Threonine <=> Glycine. L-Threonine <=> Glycine + Acetaldehyde (R00751, EC 4.1.2.48). Catalysed by threonine aldolase: ltaE (H2Z33_00125).
  Glycine <=> L-Serine. 5,10-Methylenetetrahydrofolate + Glycine + H2O <=> Tetrahydrofolate + L-Serine (R00945, EC 2.1.2.1). Catalysed by glycine hydroxymethyltransferase: H2Z33_14795.
  L-Serine => Pyruvate. L-Serine <=> Pyruvate + Ammonia (R00220, EC 4.3.1.19). Catalysed by threonine dehydratase: ilvA, tdcB.
  2-Oxoglutarate <=> L-Glutamate. L-Alanine + 2-Oxoglutarate <=> Pyruvate + L-Glutamate (R00258, EC 2.6.1.2). Catalysed by alanine-synthesizing transaminase: alaA (H2Z33_15755).
  (S)-1-Pyrroline-5-carboxylate => L-Proline. L-Proline + NAD+ <=> (S)-1-Pyrroline-5-carboxylate + NADH + H+ (R01248, EC 1.5.1.2). Catalysed by pyrroline-5-carboxylate reductase: proC.
  O-Acetyl-L-serine => S-Sulfo-L-cysteine. O-Acetyl-L-serine + Thiosulfate <=> S-Sulfo-L-cysteine + Acetate (R03132, EC 2.5.1.144). Catalysed by S-sulfo-L-cysteine synthase (O-acetyl-L-serine-dependent): cysM (H2Z33_15305).
  L-Histidinol => L-Histidine. L-Histidinol + 2 NAD+ + H2O <=> L-Histidine + 2 NADH + 2 H+ (R01158, EC 1.1.1.23). Catalysed by histidinol dehydrogenase: hisD.
  L-Leucine <=> 4-Methyl-2-oxopentanoate. L-Leucine + 2-Oxoglutarate <=> 4-Methyl-2-oxopentanoate + L-Glutamate (R01090, EC 2.6.1.42). Catalysed by branched-chain amino acid aminotransferase: ilvE.

This pathway is Biosynthesis of amino acids - Enterobacter sp. YSU.
KEGG pathway enty01230
Class: Pathway map

[Modules complete in this genome]
  Valine/isoleucine biosynthesis, pyruvate => valine / 2-oxobutanoate => isoleucine (M00019)
  Serine biosynthesis, glycerate-3P => serine (M00020)
  Cysteine biosynthesis, serine => cysteine (M00021)
  Shikimate pathway, phosphoenolpyruvate + erythrose-4P => chorismate (M00022)
  Tryptophan biosynthesis, chorismate => tryptophan (M00023)
  Phenylalanine biosynthesis, chorismate => phenylpyruvate => phenylalanine (M00024)
  Tyrosine biosynthesis, chorismate => HPP => tyrosine (M00025)
  Histidine biosynthesis, PRPP => histidine (M00026)
  Ornithine biosynthesis, glutamate => ornithine (M00028)
  Citrate cycle, first carbon oxidation, oxaloacetate => 2-oxoglutarate (M00010)
  Glycolysis, core module involving three-carbon compounds (M00002)
  PRPP biosynthesis, ribose-5P => PRPP (M00005)
  Pentose phosphate pathway, non-oxidative phase, fructose-6P => ribose-5P (M00007)
  Proline biosynthesis, glutamate => proline (M00015)
  Lysine biosynthesis, succinyl-DAP pathway, aspartate => lysine (M00016)
  Methionine biosynthesis, aspartate => homoserine => methionine (M00017)
  Threonine biosynthesis, aspartate => homoserine => threonine (M00018)
  Isoleucine biosynthesis, threonine => 2-oxobutanoate => isoleucine (M00570)
  Leucine biosynthesis, 2-oxoisovalerate => 2-oxoisocaproate (M00432)
  Arginine biosynthesis, ornithine => arginine (M00844)
